One subsystem of Model Exported from COBRA Toolbox (emilpaulitz/PCM), a genome-scale metabolic model of an organism or community that the file does not name: 3 reactions.

1. succinate-semialdehyde:NAD+ oxidoreductase, EC 1.2.1.16, 1.2.1.24
   H2O, water + Succinate semialdehyde + NAD+ + 0.447034 prot_standard → NADH + Succinate + H+, proton  (chloroplast)
   Note: Evidence and GPR from Uniprot or BRENDA

2. 4-aminobutanoate:2-oxoglutarate aminotransferase, EC 2.6.1.19
   alpha-Ketoglutarate, 2-Oxoglutarate + H+, proton + 4-Aminobutanoate + 0.447034 prot_standard → Glutamate + Succinate semialdehyde  (chloroplast)
   Note: Evidence and GPR from Uniprot or BRENDA

3. 4-aminobutanoate:2-oxoglutarate aminotransferase (reversible), EC 2.6.1.19
   Glutamate + Succinate semialdehyde + 0.447034 prot_standard → alpha-Ketoglutarate, 2-Oxoglutarate + H+, proton + 4-Aminobutanoate  (chloroplast)
   Note: Evidence and GPR from Uniprot or BRENDA

Subsystem: MetaCyc:4-aminobutanoate degradation I